Alanine, aspartate and glutamate metabolism in Spirochaeta smaragdinae (strain DSM 11293 / JCM 15392 / SEBR 4228)
Subsystem of Path2Models BMID000000140946, a genome-scale metabolic model of Spirochaeta smaragdinae (strain DSM 11293 / JCM 15392 / SEBR 4228). It holds 24 reactions and 42 genes.
The model assigns no subsystems; reactions are grouped by the KEGG pathway of their KEGG reaction, so a group may be only a fragment of its pathway. Arrows are two-way because the pipeline did not curate directions.

1. 5-phosphoribosylamine:diphosphate phospho-alpha-D-ribosyltransferase (glutamate-amidating), EC 2.4.2.14
   H2O + L-glutamine zwitterion + 5-phosphoribosyl diphosphate <-> diphosphate(3-) + 5-phosphonato-D-ribosylaminium(1-) + L-glutamate  (intracellular)
   Genes: Spirs_3125 or MetaCyc_GI0C_3170_MONOMER

2. hydrogen-carbonate:L-glutamine amido-ligase (ADP-forming, carbamate-phosphorylating), EC 6.3.5.5
   H2O + 2 ATP + L-glutamine zwitterion + bicarbonate <-> 2 H(+) + carbamoyl phosphate(2-) + 2 ADP + L-glutamate + phosphate  (intracellular)
   Genes: Spirs_3537 or Spirs_3538 or MetaCyc_GI0C_3589_MONOMER or MetaCyc_GI0C_3590_MONOMER

3. carbamoyl-phosphate:L-aspartate carbamoyltransferase, EC 2.1.3.2
   H(+) + N-carbamoyl-L-aspartate(2-) + phosphate <-> carbamoyl phosphate(2-) + L-aspartate(1-)  (intracellular)
   Genes: Spirs_1433 or MetaCyc_GI0C_1450_MONOMER

4. IMP:L-aspartate ligase (GDP-forming), EC 6.3.4.4
   H(+) + IMP(2-) + L-aspartate(1-) + GTP <-> 2 H(+) + GDP(2-) + N(6)-(1,2-dicarboxylatoethyl)-AMP(4-) + phosphate  (intracellular)
   Genes: Spirs_2415 or MetaCyc_GI0C_2451_MONOMER

5. N6-(1,2-dicarboxyethyl)AMP AMP-lyase (fumarate-forming), EC 4.3.2.2
   AMP + fumarate(2-) <-> N(6)-(1,2-dicarboxylatoethyl)-AMP(4-)  (intracellular)
   Genes: Spirs_2378 or MetaCyc_GI0C_2413_MONOMER

6. L-aspartate:ammonia ligase (AMP-forming), EC 6.3.1.1, 6.3.5.4
   H(+) + diphosphate(3-) + AMP + L-asparagine zwitterion <-> NH4(+) + ATP + L-aspartate(1-)  (intracellular)
   Genes: Spirs_1035 or Spirs_0268 or Spirs_2315 or MetaCyc_GI0C_2349_MONOMER or MetaCyc_GI0C_1046_MONOMER

7. L-aspartate:L-glutamine amido-ligase (AMP-forming), EC 6.3.5.4
   H2O + ATP + L-glutamine zwitterion + L-aspartate(1-) <-> H(+) + diphosphate(3-) + AMP + L-asparagine zwitterion + L-glutamate  (intracellular)
   Genes: Spirs_2315 or Spirs_0268 or Spirs_1035 or Spirs_1641 or Spirs_2326 or Spirs_2327 or MetaCyc_GI0C_2349_MONOMER

8. L-Asparagine amidohydrolase, EC 3.5.1.1, 3.5.1.38, 3.5.5.4
   NH4(+) + L-aspartate(1-) <-> L-asparagine zwitterion + H2O  (intracellular)
   Genes: Spirs_0268 or Spirs_1035 or Spirs_2315 or MetaCyc_GI0C_273_MONOMER

9. L-Aspartate:2-oxoglutarate aminotransferase, EC 2.6.1.1
   oxaloacetate + L-glutamate <-> 2-oxoglutarate + L-aspartate(1-)  (intracellular)
   Genes: Spirs_0233 or Spirs_3996 or MetaCyc_GI0C_521_MONOMER

10. L-Glutamate:NADP+ oxidoreductase (transaminating), EC 1.4.1.13
   H(+) + 2-oxoglutarate + L-glutamine zwitterion + NADPH <-> NADP(+) + 2 L-glutamate  (intracellular)
   Genes: Spirs_1641 or Spirs_2326 or Spirs_2327 or Spirs_0233 or Spirs_3994 or Spirs_3996 or Spirs_2315 or MetaCyc_GI0C_1664_MONOMER

11. L-glutamate:NAD+ oxidoreductase (transaminating), EC 1.4.1.14
   H(+) + NADH(2-) + 2-oxoglutarate + L-glutamine zwitterion <-> NAD(+) + 2 L-glutamate  (intracellular)
   Genes: Spirs_1641 or Spirs_2326 or Spirs_2327 or Spirs_0233 or Spirs_3994 or Spirs_3996 or Spirs_2315 or MetaCyc_GI0C_1664_MONOMER

12. L-Glutamate:NADP+ oxidoreductase (deaminating), EC 1.4.1.13, 1.4.1.2, 1.4.1.3, 1.4.1.4
   H2O + NADP(+) + L-glutamate <-> H(+) + NH4(+) + 2-oxoglutarate + NADPH  (intracellular)
   Genes: Spirs_3994 or Spirs_0233 or Spirs_1641 or Spirs_2326 or Spirs_2327 or Spirs_3996 or MetaCyc_GI0C_1664_MONOMER or MetaCyc_GI0C_4048_MONOMER

13. L-glutamate:NAD+ oxidoreductase (deaminating), EC 1.4.1.2, 1.4.1.3, 1.4.1.4
   H2O + NAD(+) + L-glutamate <-> H(+) + NADH(2-) + NH4(+) + 2-oxoglutarate  (intracellular)
   Genes: Spirs_3994 or Spirs_0233 or Spirs_1641 or Spirs_2326 or Spirs_2327 or Spirs_3996

14. L-Alanine:2-oxoglutarate aminotransferase, EC 2.6.1.2
   pyruvate + L-glutamate <-> 2-oxoglutarate + L-alanine zwitterion  (intracellular)
   Genes: Spirs_0233 or Spirs_3996

15. Succinate-semialdehyde:NAD+ oxidoreductase, EC 1.2.1.16, 1.2.1.24
   2 H(+) + NADH(2-) + succinate(2-) <-> 4-oxobutanoate + H2O + NAD(+)  (intracellular)
   Genes: Spirs_3381

16. Succinate-semialdehyde:NADP+ oxidoreductase, EC 1.2.1.16, 1.2.1.79
   2 H(+) + succinate(2-) + NADPH <-> 4-oxobutanoate + H2O + NADP(+)  (intracellular)
   Genes: Spirs_3381

17. L-Aspartate ammonia-lyase, EC 3.5.1.38, 4.3.1.1
   NH4(+) + fumarate(2-) <-> L-aspartate(1-)  (intracellular)
   Genes: Spirs_3416 or MetaCyc_GI0C_3468_MONOMER

18. aspartate racemase, EC 5.1.1.13
   D-aspartate(1-) <-> L-aspartate(1-)  (intracellular)
   Genes: Spirs_3232

19. L-Citrulline:L-aspartate ligase (AMP-forming), EC 6.3.4.5
   H(+) + diphosphate(3-) + AMP + (N(omega)-L-arginino)succinate(1-) <-> L-citrulline zwitterion + ATP + L-aspartate(1-)  (intracellular)
   Genes: Spirs_3244 or MetaCyc_GI0C_3294_MONOMER

20. L-Glutamate:ammonia ligase (ADP-forming), EC 6.3.1.2
   H(+) + L-glutamine zwitterion + ADP + phosphate <-> NH4(+) + ATP + L-glutamate  (intracellular)
   Genes: Spirs_3911 or MetaCyc_GI0C_3965_MONOMER

21. L-glutamine:D-fructose-6-phosphate isomerase (deaminating), EC 2.6.1.16
   L-glutamine zwitterion + beta-D-fructofuranose 6-phosphate(2-) <-> 2-ammonio-2-deoxy-D-glucopyranose 6-phosphate(1-) + L-glutamate  (intracellular)
   Genes: Spirs_3713 or Spirs_2401 or MetaCyc_GI0C_3766_MONOMER

22. L-Glutamine amidohydrolase, EC 1.4.1.13, 1.4.7.1, 3.5.1.2, 3.5.1.38, 4.3.3.6, 6.3.5.4, 6.3.5.5
   H2O + L-glutamine zwitterion <-> NH4(+) + L-glutamate  (intracellular)
   Genes: Spirs_3911 or MetaCyc_GI0C_273_MONOMER or MetaCyc_GI0C_1664_MONOMER or MetaCyc_GI0C_2349_MONOMER or MetaCyc_GI0C_3589_MONOMER or MetaCyc_GI0C_2361_MONOMER or MetaCyc_GI0C_3590_MONOMER

23. Carbon-dioxide:ammonia ligase (ADP-forming,carbamate-phosphorylating), EC 6.3.4.16
   3 H(+) + carbamoyl phosphate(2-) + 2 ADP + phosphate <-> CO(2) + NH4(+) + H2O + 2 ATP  (intracellular)
   Genes: Spirs_1022 or MetaCyc_GI0C_3589_MONOMER

24. 2-(Nomega-L-arginino)succinate arginine-lyase (fumarate-forming), EC 4.3.2.1
   L-argininium(1+) + fumarate(2-) <-> (N(omega)-L-arginino)succinate(1-)  (intracellular)
   Genes: Spirs_3701 or MetaCyc_GI0C_3754_MONOMER

Genes: Spirs_3125, MetaCyc_GI0C_3170_MONOMER, Spirs_2378, MetaCyc_GI0C_2413_MONOMER, Spirs_2415, MetaCyc_GI0C_2451_MONOMER, Spirs_3537, Spirs_3538, MetaCyc_GI0C_3589_MONOMER, MetaCyc_GI0C_3590_MONOMER, Spirs_1433, MetaCyc_GI0C_1450_MONOMER, Spirs_1035, Spirs_0268, Spirs_2315, MetaCyc_GI0C_2349_MONOMER, MetaCyc_GI0C_1046_MONOMER, Spirs_1641, Spirs_2326, Spirs_2327, MetaCyc_GI0C_273_MONOMER, Spirs_3232, Spirs_0233, Spirs_3996, MetaCyc_GI0C_521_MONOMER, Spirs_3244, MetaCyc_GI0C_3294_MONOMER, Spirs_3416, MetaCyc_GI0C_3468_MONOMER, Spirs_3701, MetaCyc_GI0C_3754_MONOMER, Spirs_3381, Spirs_3994, MetaCyc_GI0C_1664_MONOMER, MetaCyc_GI0C_4048_MONOMER, Spirs_3911, MetaCyc_GI0C_3965_MONOMER, Spirs_3713, Spirs_2401, MetaCyc_GI0C_3766_MONOMER, MetaCyc_GI0C_2361_MONOMER, Spirs_1022